Lactobacillus fermentum NB-22 (Tjmoutinho/Lactobacillus), a genome-scale metabolic model of Limosilactobacillus fermentum: subsystems with one or two reactions
The model file names no subsystems; reactions are grouped by the subsystem or pathway that their identifiers have in BiGG, VMH, KEGG or MetaCyc, so a group may be only a fragment of its pathway.

Limonene and pinene degradation
- H2O + NAD + trans-2-Methyl-5-isopropylhexa-2,5-dienal ⇌ NADH + 2 H+ + trans-2-Methyl-5-isopropylhexa-2,5-dienoic acid in the cytosol. trans-2-Methyl-5-isopropylhexa-2,5-dienal dehydrogenase (EC 1.2.1.-), encoded by 1408443_._3_._peg_._935.
- H2O + NAD + cis-2-Methyl-5-isopropylhexa-2,5-dienal ⇌ NADH + 2 H+ + cis-2-Methyl-5-isopropylhexa-2,5-dienoic acid in the cytosol. cis-2-Methyl-5-isopropylhexa-2,5-dienal dehydrogenase (EC 1.2.1.-), encoded by 1408443_._3_._peg_._935.

S-adenosyl-L-methionine cycle I
- S-Ribosylhomocysteine → Homocysteine + 4-5-dihydroxy-2-3-pentanedione in the cytosol. S-ribosylhomocysteine lyase (EC 4.4.1.21), encoded by 1408443_._3_._peg_._548.

Methane metabolism
- ATP + D-fructose-6-phosphate ⇌ ADP + H+ + D-fructose-1,6-bisphosphate in the cytosol. ATP:D-fructose-6-phosphate 1-phosphotransferase (EC 2.7.1.11), encoded by 1408443_._3_._peg_._1067 or 1408443_._3_._peg_._1612.
- H2O + D-fructose-1,6-bisphosphate → Phosphate + D-fructose-6-phosphate in the cytosol. D-Fructose-1,6-bisphosphate 1-phosphohydrolase (EC 3.1.3.11), encoded by 1408443_._3_._peg_._511.

superpathway of purines degradation in plants
- H2O + H+ + Guanosine ⇌ NH3 + Xanthosine in the cytosol. Guanosine aminohydrolase (EC 3.5.4.15), encoded by 1408443_._3_._peg_._503.

homospermidine biosynthesis
- Putrescine + Spermidine ⇌ 1,3-Propanediamine + Homospermidine in the cytosol. Spermidine:putrescine 4-aminobutyltransferase (propane-1,3-diamine-forming) (EC 2.5.1.44, 2.5.1.45), encoded by 1408443_._3_._peg_._1856.

(aminomethyl)phosphonate degradation
- H2O + PPi → 2 Phosphate + H+ in the cytosol. diphosphate phosphohydrolase (EC 3.6.1.1), encoded by 1408443_._3_._peg_._1301.

Tropane, piperidine and pyridine alkaloid biosynthesis
- 2 Putrescine ⇌ NH3 + Homospermidine in the cytosol. Putrescine:putrescine 4-aminobutyltransferase (ammonia-forming) (EC 2.5.1.44), encoded by 1408443_._3_._peg_._1856.

Phosphonate and phosphinate metabolism
- CTP + Ciliatine ⇌ PPi + H+ + CMPciliatine in the cytosol. CTP:ethanolamine-phosphate cytidylyltransferase (EC 2.7.7.14), encoded by 1408443_._3_._peg_._1654.

Ascorbate and aldarate metabolism
- D-Mucic acid → H2O + 5-Dehydro-4-deoxy-D-glucarate in the cytosol. galactarate hydro-lyase (5-dehydro-4-deoxy-D-glucarate-forming) (EC 4.2.1.42), encoded by 1408443_._3_._peg_._669.
- Phosphate + H+ + GDP-L-galactose ⇌ GDP + L-Galactose 1-phosphate in the cytosol. rxn07493 (EC 2.7.7.-, 2.7.7.69), encoded by 1408443_._3_._peg_._1322.

2-deoxy-D-glucose 6-phosphate degradation
- NAD + 2-Deoxy-D-gluconate ⇌ NADH + H+ + 3-Dehydro-2-deoxy-D-gluconate in the cytosol. 2-deoxy-D-gluconate 3-dehydrogenase (EC 1.1.1.125), encoded by 1408443_._3_._peg_._1354.

Inositol phosphate metabolism
- H2O + Inositol 1-phosphate → Phosphate + L-Inositol in the cytosol. 1D-myo-Inositol 1-phosphate phosphohydrolase (EC 3.1.3.25), encoded by 1408443_._3_._peg_._1462.
- H2O + Inositol 4-phosphate → Phosphate + L-Inositol in the cytosol. 1D-myo-Inositol 4-phosphate phosphohydrolase (EC 3.1.3.25), encoded by 1408443_._3_._peg_._1462.

pyruvate fermentation to opines
- H2O + NAD + beta-Alanopine ⇌ NADH + Pyruvate + H+ + beta-Alanine in the cytosol. N-(D-1-carboxyethyl)-beta-alanine:NAD+ oxidoreductase (beta-alanine-forming) (EC 1.5.1.26), encoded by 1408443_._3_._peg_._1319.

L-proline biosynthesis II (from arginine)
- H2O + 2 H+ + Citrulline ⇌ CO2 + NH3 + Ornithine in the cytosol. L-Citrulline N5-carbamoyldihydrolase (EC 3.5.1.20), encoded by 1408443_._3_._peg_._1253.

Steroid biosynthesis
- S-Adenosyl-L-methionine + Cycloartenol ⇌ S-Adenosyl-homocysteine + H+ + 24-Methylenecycloartanol in the cytosol. rxn07312 (EC 2.1.1.41), encoded by 1408443_._3_._peg_._1320.
- S-Adenosyl-L-methionine + Zymosterol ⇌ S-Adenosyl-homocysteine + H+ + Fecosterol in the cytosol. S-Adenosyl-L-methionine:zymosterol C-methyltransferase (EC 2.1.1.41), encoded by 1408443_._3_._peg_._1320.

fructan biosynthesis
- 2 Sucrose ⇌ D-Glucose + 1F-beta-D-Fructosylsucrose in the cytosol. sucrose:sucrose 1'-beta-D-fructosyltransferase (EC 2.4.1.99), encoded by 1408443_._3_._peg_._481 or 1408443_._3_._peg_._659.

glycerol degradation I
- Glycerol [cytosol] ⇌ Glycerol [extracellular]. glycerol transport in/out via diffusion reversible, encoded by 1408443_._3_._peg_._1378.

citrate lyase activation
- ATP + Dephospho-CoA ⇌ Adenine + 2'-(5''-triphosphoribosyl)-3'-dephospho-CoA in the cytosol. ATP:3'-dephospho-CoA 5-triphosphoribosyltransferase (EC 2.4.2.52, 2.7.8.25), encoded by 1408443_._3_._peg_._212.

Clavulanic acid biosynthesis
- L-Arginine + Glyceraldehyde3-phosphate ⇌ Phosphate + H+ + L-N2-(2-Carboxyethyl)arginine in the cytosol. rxn03762 (EC 2.5.1.66), encoded by 1408443_._3_._peg_._225 or 1408443_._3_._peg_._298.

Aminobenzoate degradation
- H2O + Benzamide → NH3 + Benzoate in the cytosol. Acylamide aminohydrolase (EC 3.5.1.4), encoded by 1408443_._3_._peg_._383.

acetyl-CoA fermentation to butanoate II
- NADP + 3-Hydroxybutanoyl-CoA ⇌ NADPH + 2 H+ + Acetoacetyl-CoA in the cytosol. (S)-3-Hydroxybutanoyl-CoA:NADP+ oxidoreductase (EC 1.1.1.157, 1.1.1.36), encoded by 1408443_._3_._peg_._870.

Synthesis and degradation of ketone bodies
- H2O + Acetyl-CoA + Acetoacetyl-CoA → CoA + H+ + HMG-CoA in the cytosol. acetyl-CoA:acetoacetyl-CoA C-acetyltransferase (thioester-hydrolysing, carboxymethyl-forming) (EC 2.3.3.10, 4.1.3.5), encoded by 1408443_._3_._peg_._1918.

1,3-propanediol biosynthesis (engineered)
- D-Glucose [extracellular] + H+ [extracellular] ⇌ D-Glucose [cytosol] + H+ [cytosol]. D-glucose transport in via proton symport, encoded by 1408443_._3_._peg_._331.

Ether lipid metabolism
- CMP + 2 H+ + Plasmenylethanolamine ⇌ CDPethanolamine + 1-Alkenyl-2-acylglycerol in the cytosol. rxn07261 (EC 2.7.8.1), encoded by 1408443_._3_._peg_._1491.
- CDPethanolamine + 1-Alkyl-2-acylglycerol ⇌ CMP + 2 H+ + 1-Alkyl-2-acylglycerophosphoethanolamine in the cytosol. CDPethanolamine:1-alkyl-2-acylglycerol ethanolaminephosphotransferase (EC 2.7.8.1), encoded by 1408443_._3_._peg_._1491.

Lipoic acid metabolism
- ATP + Lipoate ⇌ PPi + Lipoyl-AMP in the cytosol. ATP:lipoate adenylyltransferase (EC 2.7.7.63), encoded by 1408443_._3_._peg_._176 or 1408443_._3_._peg_._1839 or 1408443_._3_._peg_._742.

succinoglycan biosynthesis
- UDP-galactose + Undecaprenylphosphate ⇌ UMP + alpha-D-Galactosyl-diphosphoundecaprenol in the cytosol. UDP galactose:undecaprenyl-phosphate galactose phosphotransferase (EC 2.7.8.6), encoded by 1408443_._3_._peg_._1111.

Polycyclic aromatic hydrocarbon degradation
- H2O + NAD + 1-Hydroxy-2-naphthaldehyde ⇌ NADH + 2 H+ + 1-Hydroxy-2-naphthoate in the cytosol. rxn03921 (EC 1.2.1.-), encoded by 1408443_._3_._peg_._935.
- H2O + NAD + o-Formylbenzoic acid ⇌ NADH + 2 H+ + Phthalate in the cytosol. 2-formylbenzoate:NAD+ oxidoreductase (EC 1.2.1.78), encoded by 1408443_._3_._peg_._935.

Chloroalkane and chloroalkene degradation
- NAD + trans-3-Chloro-2-propene-1-ol ⇌ NADH + H+ + 3-Chloroallyl aldehyde in the cytosol. trans-3-Chloro-2-propene-1-ol:NAD+ oxidoreductase (EC 1.1.1.1), encoded by 1408443_._3_._peg_._1058 or 1408443_._3_._peg_._1724 or 1408443_._3_._peg_._1846 or 1408443_._3_._peg_._448 or 1408443_._3_._peg_._57.
- NAD + cis-3-Chloro-2-propene-1-ol ⇌ NADH + H+ + cis-3-Chloroallyl aldehyde in the cytosol. cis-3-Chloro-2-propene-1-ol:NAD+ oxidoreductase (EC 1.1.1.1), encoded by 1408443_._3_._peg_._1058 or 1408443_._3_._peg_._1724 or 1408443_._3_._peg_._1846 or 1408443_._3_._peg_._448 or 1408443_._3_._peg_._57.

Flavone and flavonol biosynthesis
- S-Adenosyl-L-methionine + Apigenin ⇌ S-Adenosyl-homocysteine + H+ + Acacetin in the cytosol. S-Adenosyl-L-methionine:5,7,4'-trihydroxyflavone 4'-O-methyltransferase (EC 2.1.1.75), encoded by 1408443_._3_._peg_._920.

rubber biosynthesis
- Isopentenyldiphosphate + Farnesyldiphosphate → PPi + H+ + trans,trans,cis-Geranylgeranyl diphosphate in the cytosol. Farnesyl diphosphate:Isopentenyl diphosphate farnesyl cistransferase (EC 2.5.1.-), encoded by 1408443_._3_._peg_._1929.

beta-Alanine metabolism
- beta-Alanyl-CoA ⇌ NH3 + Acrylyl-CoA in the cytosol. beta-alanyl-CoA ammonia-lyase (acryloyl-CoA-forming) (EC 4.3.1.6), encoded by 1408443_._3_._peg_._1373.
- L-Aspartate + H+ → CO2 + beta-Alanine in the cytosol. L-aspartate 1-carboxy-lyase (beta-alanine-forming) (EC 4.1.1.11, 4.1.1.15), encoded by 1408443_._3_._peg_._656.

Nitrogen metabolism
- H2O + NADP + Nitrite ⇌ NADPH + H+ + Nitrate in the cytosol. nitrite:NADP+ oxidoreductase (EC 1.7.1.2, 1.7.1.3), encoded by 1408443_._3_._peg_._324.

sophoraflavanone G biosynthesis
- DMAPP + Leachianone G ⇌ PPi + H+ + Sophoraflavanone G in the cytosol. dimethylallyl-diphosphate:leachianone-G 2''-dimethylallyltransferase (EC 2.5.1.71), encoded by 1408443_._3_._peg_._1682.

heterolactic fermentation
- NAD + 6-Phospho-D-gluconate ⇌ NADH + CO2 + D-Ribulose5-phosphate in the cytosol. rxn11040 (EC 1.1.1.343, 1.1.1.44), encoded by 1408443_._3_._peg_._1899.

ATP biosynthesis
- ADP [cytosol] + Phosphate [cytosol] + 4 H+ [extracellular] ⇌ H2O [cytosol] + ATP [cytosol] + 3 H+ [cytosol]. F(1)-ATPase (EC 3.6.3.14, 7.1.2.2), encoded by 1408443_._3_._peg_._219 and 1408443_._3_._peg_._220 and 1408443_._3_._peg_._221 and 1408443_._3_._peg_._222 and 1408443_._3_._peg_._223.

D-Alanine metabolism
- L-Alanine ⇌ D-Alanine in the cytosol. alanine racemase (EC 5.1.1.1), encoded by 1408443_._3_._peg_._621 or 1408443_._3_._peg_._483.
- ATP + 2 D-Alanine → ADP + Phosphate + H+ + Ala-Ala in the cytosol. D-AlanineD-Alanine ligase (ADP-forming) (EC 6.3.2.4), no gene assigned.

Lipopolysaccharide biosynthesis
- CTP + KDO → PPi + H+ + CMP-KDO in the cytosol. CTP:3-deoxy-D-manno-octulosonate cytidylyltransferase (EC 2.7.7.38), encoded by 1408443_._3_._peg_._1930.

superpathway of methylglyoxal degradation
- D-Lactate + Ubiquinone-8 → Pyruvate + Ubiquinol-8 in the cytosol. D-lactate dehydrogenase (EC 1.1.-.-, 1.1.2.4, 1.1.5.-), encoded by 1408443_._3_._peg_._1432 or 1408443_._3_._peg_._1904 or 1408443_._3_._peg_._311 or 1408443_._3_._peg_._778.

aerobic respiration I (cytochrome c)
- NADH + H+ + Ubiquinone-8 → NAD + Ubiquinol-8 in the cytosol. dihydronicotinamide adenine dinucleotide-coenzyme Q reductase (EC 1.6.5.2, 1.6.5.3, 1.6.5.9), encoded by 1408443_._3_._peg_._794.

dibenzothiophene desulfurization
- H2O + 2'-Hydroxybiphenyl-2-sulfinate ⇌ Sulfite + 2-Biphenylol in the cytosol. 2'-hydroxybiphenyl-2-sulfinate sulfohydrolase (EC 3.13.1.3), encoded by 1408443_._3_._peg_._1385.

Toluene degradation
- NAD + (Hydroxymethylphenyl)succinyl-CoA ⇌ NADH + H+ + Benzoylsuccinyl-CoA in the cytosol. (3S)-3-Hydroxyacyl-CoA:NAD+ oxidoreductase (EC 1.1.1.35), encoded by 1408443_._3_._peg_._870.

Carotenoid biosynthesis
- Violaxanthin ⇌ Neoxanthin in the cytosol. violaxanthin-neoxanthin isomerase (epoxide-opening) (EC 5.3.99.9), encoded by 1408443_._3_._peg_._1140 or 1408443_._3_._peg_._474 or 1408443_._3_._peg_._498.
- 9'-cis-Neoxanthin ⇌ 9-cis-Violaxanthin in the cytosol. violaxanthin-neoxanthin isomerase (epoxide-opening) (EC 5.3.99.9), encoded by 1408443_._3_._peg_._1140 or 1408443_._3_._peg_._474 or 1408443_._3_._peg_._498.

Cyanoamino acid metabolism
- (Z)-Phenylacetaldehyde oxime ⇌ H2O + Benzyl cyanide in the cytosol. (Z)-phenylacetaldehyde-oxime hydro-lyase (EC 4.99.1.7), encoded by 1408443_._3_._peg_._621.

Metabolism of xenobiotics by cytochrome P450
- NADH + H+ + Chloral hydrate ⇌ H2O + NAD + Trichloroethanol in the cytosol. Trichloroethanol:NAD+ oxidoreductase (EC 1.1.1.1), encoded by 1408443_._3_._peg_._1058 or 1408443_._3_._peg_._1724 or 1408443_._3_._peg_._1846 or 1408443_._3_._peg_._448 or 1408443_._3_._peg_._57.

Glycosphingolipid biosynthesis - ganglio series
- CMP-N-acetylneuraminate + GM3 ⇌ CMP + H+ + GD3 in the cytosol. CMP-N-acetylneuraminate:alpha-N-acetylneuraminyl-2,3-beta-D-galactoside alpha-2,8-N-acetylneuraminyltransferase (EC 2.4.99.8), encoded by 1408443_._3_._peg_._1760.

L-methionine salvage from L-homocysteine
- Homocysteine + S-Methyl-L-methionine ⇌ 2 L-Methionine + H+ in the cytosol. S-methylmethionine homocysteine transmethylase (EC 2.1.1.10), encoded by 1408443_._3_._peg_._1842.

Zeatin biosynthesis
- ATP + DMAPP ⇌ PPi + H+ + Isopentenyl-ATP in the cytosol. 2-Isopentenyl-diphosphate:ATP delta2-isopentenyltransferase (EC 2.5.1.-, 2.5.1.112), encoded by 1408443_._3_._peg_._1621.
- ADP + DMAPP ⇌ PPi + H+ + Isopentenyl-ADP in the cytosol. 2-Isopentenyl-diphosphate:ADP delta2-isopentenyltransferase (EC 2.5.1.-, 2.5.1.112), encoded by 1408443_._3_._peg_._1621.

L-lysine biosynthesis V
- NADPH + H+ + N2-Acetyl-L-aminoadipyl-delta-phosphate → NADP + Phosphate + N2-Acetyl-L-aminoadipate semialdehyde in the cytosol. rxn04658 (EC 1.2.1.-), encoded by 1408443_._3_._peg_._935.

Sesquiterpenoid and triterpenoid biosynthesis
- Farnesyldiphosphate ⇌ PPi + H+ + alpha-Farnesene in the cytosol. (2E,6E)-farnesyl-diphosphate lyase [(3E,6E)-alpha-farnesene-forming] (EC 4.2.3.46), encoded by 1408443_._3_._peg_._771.

Drug metabolism - other enzymes
- PRPP + 5-FU ⇌ PPi + 5-Fluorouridine monophosphate in the cytosol. 5-fluorouridine monophosphate:diphosphate phospho-alpha-D-ribosyl-transferase (EC 2.4.2.10), encoded by 1408443_._3_._peg_._1135.
- H2O + H+ + 5'-Deoxy-5-fluorocytidine ⇌ NH3 + Doxifluridine in the cytosol. 5'-deoxy-5-fluorocytidine aminohydrolase (EC 3.5.4.5), encoded by 1408443_._3_._peg_._1763.

Styrene degradation
- H2O + Acrylamide → NH3 + Acrylate in the cytosol. AMID5 (EC 3.5.1.4), encoded by 1408443_._3_._peg_._383.

C5-Branched dibasic acid metabolism
- CO2 + 2-Oxobutyrate ⇌ H+ + Methyloxaloacetate in the cytosol. methyloxaloacetate carboxy-lyase (2-oxobutanoate-forming) (EC 4.1.1.3), encoded by 1408443_._3_._peg_._537.

Tyrosine metabolism
- NAD + 3,4-Dihydroxyphenylethyleneglycol ⇌ NADH + H+ + 3,4-Dihydroxymandelaldehyde in the cytosol. 3,4-Dihydroxyphenylethyleneglycol:NAD+ oxidoreductase (EC 1.1.1.1), encoded by 1408443_._3_._peg_._1058 or 1408443_._3_._peg_._1724 or 1408443_._3_._peg_._1846 or 1408443_._3_._peg_._448 or 1408443_._3_._peg_._57.

sedoheptulose bisphosphate bypass
- ATP + Sedoheptulose7-phosphate ⇌ ADP + H+ + Sedoheptulose 1,7-bisphosphate in the cytosol. ATP:Sedoheptulose 7-phosphate 1-phosphotransferase (EC 2.7.1.11), encoded by 1408443_._3_._peg_._1067 or 1408443_._3_._peg_._1612.

Polyketide sugar unit biosynthesis
- dTDP-4-amino-4,6-dideoxy-D-glucose ⇌ NH3 + dTDP-3-oxo-4,6-dideoxy-D-glucose in the cytosol. dTDP-4-amino-4,6-dideoxy-D-glucose ammonia-lyase(dTDP-3-oxo-4,6-dideoxy-D-glucose-forming) (EC 4.3.1.-), encoded by 1408443_._3_._peg_._1272.

pentose phosphate pathway (oxidative branch) I
- NADP + D-glucose-6-phosphate ⇌ NADPH + H+ + 6-phospho-D-glucono-1-5-lactone in the cytosol. D-glucose-6-phosphate:NADP+ 1-oxidoreductase (EC 1.1.1.363, 1.1.1.49), encoded by 1408443_._3_._peg_._355.

2'-deoxymugineic acid phytosiderophore biosynthesis
- 3 S-Adenosyl-L-methionine ⇌ 4 H+ + 3 5-Methylthioadenosine + Nicotianamine in the cytosol. S-adenosyl-L-methionine:S-adenosyl-L-methionine 3-amino-3-carboxypropyltransferase (EC 2.5.1.43), encoded by 1408443_._3_._peg_._709.

L-leucine degradation I
- NAD + CoA + 4MOP → NADH + CO2 + Isovaleryl-CoA in the cytosol. 4-methyl-2-oxopentanoate:NAD+ oxidoreductase (CoA-mehtylpropanoylating) (EC 1.2.1.25), no gene assigned.

Sulfur metabolism
- 3 NADPH + 3 H+ + Sulfite → 3 H2O + 3 NADP + H2S in the cytosol. hydrogen-sulfide:NADP+ oxidoreductase (EC 1.8.1.2, 1.8.2.2), no gene assigned.

L-isoleucine degradation I
- NAD + CoA + 3MOP → NADH + CO2 + 2-Methylbutyryl-CoA in the cytosol. (S)-3-methyl-2-oxopentanoate:NAD+ 2-oxidoreductase (CoA-methylbutanoylating) (EC 1.2.1.-, 1.2.1.25), no gene assigned.

enterobacterial common antigen biosynthesis
- UDP-N-acetylglucosamine + Undecaprenylphosphate → UMP + Undecaprenyl diphospho N-acetyl-glucosamine in the cytosol. UDP-N-acetyl-D-glucosamine:undecaprenyl-phosphate N-acetyl-D-glucosamine phosphotransferase (EC 2.7.8.33), no gene assigned.

poly(ribitol phosphate) wall teichoic acid biosynthesis I (B. subtilis)
- UDP-N-acetyl-D-mannosamine + Undecaprenyl diphospho N-acetyl-glucosamine → UDP + N-Acetyl-beta-D-mannosaminyl-1,4-N-acetyl-D- glucosaminyldiphosphoundecaprenol in the cytosol. UDP-N-acetyl-D-mannosamine:N-acetyl-beta-D-glucosaminyldiphosphoundecaprenol beta-1,4-N-acetylmannosaminyltransferase (EC 2.4.1.187), no gene assigned.